iCN718 strain model 497978.4: TCA cycle
Organism: Acinetobacter baumannii strain 497978.4
11 reactions and 17 genes.

- Acetyl-CoA + H2O + Oxaloacetate → Citrate + CoA + H+ in the cytosol. Citrate synthase (EC 2.3.3.1, 2.3.3.16, 2.3.3.3), encoded by ABAYE0773.
- Citrate ⇌ Isocitrate in the cytosol. Aconitate hydratase (EC 4.2.1.3), encoded by ABAYE1432 or ABAYE3228 or ABAYE3791.
- Isocitrate + NADP+ → 2-Oxoglutarate + CO2 + NADPH in the cytosol. Isocitrate dehydrogenase (NADP) (EC 1.1.1.42), encoded by ABAYE0980 or ABAYE0982.
- 2-Oxoglutarate + H+ + Lipoamide C8H15NOS2 → CO2 + S Succinyldihydrolipoamide C12H20NO4S2 in the cytosol. Oxoglutarate dehydrogenase (lipoamide) (EC 1.2.4.2), encoded by ABAYE0780.
- CoA + S Succinyldihydrolipoamide C12H20NO4S2 → Dihydrolipoamide C8H17NOS2 + Succinyl-CoA in the cytosol. Oxoglutarate dehydrogenase (dihydrolipoamide S-succinyltransferase) (EC 2.3.1.61), encoded by ABAYE0781.
- ATP C10H12N5O13P3 + CoA + Succinate ⇌ ADP C10H12N5O10P2 + Phosphate + Succinyl-CoA in the cytosol. Succinyl-CoA synthetase (ADP-forming) (EC 6.2.1.5), encoded by ABAYE0783 and ABAYE0784.
- FAD + Succinate → FADH2 + Fumarate in the cytosol. Succinate dehydrogenase (EC 1.3.5.1), encoded by ABAYE0774 and ABAYE0775 and ABAYE0776 and sdhB.
- Fumarate + Menaquinol 8 → Menaquinone 8 + Succinate in the cytosol. Fumarate reductase, encoded by ABAYE0774 and ABAYE0775 and ABAYE0776 and sdhB.
- 2-Demethylmenaquinol 8 + Fumarate → 2-Demethylmenaquinone 8 + Succinate in the cytosol. Fumarate reductase (EC 1.3.99.1), encoded by ABAYE0774 and ABAYE0775 and ABAYE0776 and sdhB.
- Fumarate + H2O ⇌ L-Malate in the cytosol. Fumarase (EC 4.2.1.2), encoded by ABAYE1563 or ABAYE3284.
- L-Malate + NAD+ ⇌ H+ + NADH + Oxaloacetate in the cytosol. Malate dehydrogenase (EC 1.1.1.299, 1.1.1.37), encoded by ABAYE0465.